Streptomycin biosynthesis in Nitrospira defluvii
Subsystem of KBase model GCF_000196815.1, a genome-scale metabolic model of Nitrospira defluvii. It holds 6 reactions and 11 genes.
The model file names no subsystems; reactions are grouped by the subsystem or pathway that their identifiers have in BiGG, VMH, KEGG or MetaCyc, so a group may be only a fragment of its pathway.

reaction | equation | compartment | EC | gene rule | PMID
dTTP:alpha-D-glucose-1-phosphate thymidylyltransferase | Glucose-1-phosphate + TTP ⇌ PPi + dTDPglucose | cytosol | 2.7.7.24 | NIDE_RS03365 and NIDE_RS15495 and NIDE_RS13815 | -
dTDPglucose 4,6-hydro-lyase | dTDPglucose → H2O + dTDP-4-oxo-6-deoxy-D-glucose | cytosol | 4.2.1.46 | NIDE_RS13165 and NIDE_RS13810 and NIDE_RS13220 | -
dTDP-4-dehydro-6-deoxy-D-glucose 3,5-epimerase | dTDP-4-oxo-6-deoxy-D-glucose ⇌ dTDP-4-oxo-L-rhamnose | cytosol | 5.1.3.13 | NIDE_RS18435 | -
dTDP-6-deoxy-L-mannose:NADP+ 4-oxidoreductase | NADP + dTDP-rhamnose ⇌ NADPH + H+ + dTDP-4-oxo-L-rhamnose | cytosol | 1.1.1.133 | NIDE_RS19945 and NIDE_RS13805 | -
1D-myo-Inositol 3-phosphate phosphohydrolase | H2O + Inositol 3-phosphate → Phosphate + L-Inositol | cytosol | 3.1.3.25 | NIDE_RS00745 | -
ATP:D-glucose 6-phosphotransferase | ATP + D-Glucose ⇌ ADP + H+ + D-glucose-6-phosphate | cytosol | 2.7.1.1, 2.7.1.2 | NIDE_RS01625 | -